One subsystem of AGORA2 Staphylococcus epidermidis NIHLM001, a genome-scale metabolic model of Staphylococcus epidermidis NIHLM001, version 2.01: 12 reactions and 13 genes.

1. 3-deoxy-D-arabino-heptulosonate 7-phosphate synthetase, EC 4.1.2.15
   D-Erythrose 4-phosphate + H2O + Phosphoenolpyruvate → 2-Dehydro-3-deoxy-D-arabino-heptonate 7-phosphate + phosphate  (cytosol)
   Genes: HMPREF9975_RS04240 and unknown genes

2. 3-dehydroquinate synthase, EC 4.2.3.4
   2-Dehydro-3-deoxy-D-arabino-heptonate 7-phosphate → 3-Dehydroquinate + phosphate  (cytosol)
   Genes: WP_002503338.1 or HMPREF9975_RS07775

3. 3-dehydroquinate dehydratase, irreversible, EC 4.2.1.10
   3-Dehydroquinate → 3-Dehydroshikimate + H2O  (cytosol)
   Genes: HMPREF9975_RS06770

4. shikimate dehydrogenase, EC 1.1.1.25
   3-Dehydroshikimate + H+ + NADPH ⇌ NADP+ + Shikimate  (cytosol)
   Genes: HMPREF9975_RS10045 or aroE [WP_001831091.1]

5. shikimate kinase, EC 2.7.1.71
   ATP + Shikimate → ADP + H+ + Shikimate 5-phosphate  (cytosol)
   Genes: 979219.3.401_1.peg

6. 3-phosphoshikimate 1-carboxyvinyltransferase, EC 2.5.1.19
   Phosphoenolpyruvate + Shikimate 5-phosphate ⇌ 5-O-(1-Carboxyvinyl)-3-phosphoshikimate + phosphate  (cytosol)
   Genes: 979219.3.901.peg

7. chorismate synthase, EC 4.2.3.5
   5-O-(1-Carboxyvinyl)-3-phosphoshikimate → chorismate + phosphate  (cytosol)
   Genes: 979219.3.336.peg

8. chorismate mutase, EC 5.4.99.5
   chorismate → Prephenate  (cytosol)
   Genes: 979219.3.1668_10.peg

9. L-arogenate:2-oxoglutarate aminotransferase, EC 2.6.1.57
   L-Arogenate + Oxaloacetate ⇌ L-aspartate + Prephenate  (cytosol)
   Genes: 979219.3.1469_21.peg

10. prephenate dehydratase, EC 4.2.1.51
   H+ + Prephenate → CO2 + H2O + keto-phenylpyruvate  (cytosol)
   Genes: 979219.3.1488_13.peg

11. D-Phenylalanine:2-oxoglutarate aminotransferase
   2-Oxoglutarate + D-Phenylalanine ⇌ D-Glutamate + keto-phenylpyruvate  (cytosol)
   Genes: WP_002503632.1

12. Phenylalanine Transaminase, EC 2.6.1.1, 2.6.1.42, 2.6.1.5, 2.6.1.57, 2.6.1.58, 2.6.1.9
   2-Oxoglutarate + L-phenylalanine ⇌ L-glutamate + keto-phenylpyruvate  (cytosol)
   Genes: 979219.3.1469_21.peg

Subsystem: Phenylalanine metabolism